One subsystem of iML1515_plus_SACA (klamt-lab/SACA_calculations), a genome-scale metabolic model of Escherichia coli str. K-12 substr. MG1655: 12 reactions and 11 genes.
The model file names no subsystems; reactions are grouped by the subsystem or pathway that their identifiers have in BiGG, VMH, KEGG or MetaCyc, so a group may be only a fragment of its pathway.

1. Glucose 6-phosphate dehydrogenase, EC 1.1.1.363, 1.1.1.49
   D-Glucose 6-phosphate + Nicotinamide adenine dinucleotide phosphate <-> 6-phospho-D-glucono-1,5-lactone + H+ + Nicotinamide adenine dinucleotide phosphate - reduced  (cytosol)
   Genes: zwf
   Rhea ['15842', '15843', '15841', '15844']; KEGG R00835; MetaNetX MNXR99907

2. 6-phosphogluconolactonase, EC 3.1.1.31
   6-phospho-D-glucono-1,5-lactone + H2O -> 6-Phospho-D-gluconate + H+  (cytosol)
   Genes: pgl
   Rhea ['12559', '12556', '12557', '12558']; KEGG R02035; MetaNetX MNXR102539

3. 6-phosphogluconate dehydratase, EC 4.2.1.12
   6-Phospho-D-gluconate -> 2-Dehydro-3-deoxy-D-gluconate 6-phosphate + H2O  (cytosol)
   Genes: edd
   Rhea ['17280', '17278', '17277', '17279']; KEGG R02036; MetaNetX MNXR97898

4. 2-dehydro-3-deoxy-phosphogluconate aldolase, EC 4.1.2.14, 4.1.2.55
   2-Dehydro-3-deoxy-D-gluconate 6-phosphate -> Glyceraldehyde 3-phosphate + Pyruvate  (cytosol)
   Genes: eda
   Rhea ['17092', '17091', '17089', '17090']; KEGG R05605; MetaNetX MNXR97897

5. Transaldolase, EC 2.2.1.2
   Glyceraldehyde 3-phosphate + Sedoheptulose 7-phosphate <-> D-Erythrose 4-phosphate + D-Fructose 6-phosphate  (cytosol)
   Genes: talA
   Rhea ['17056', '17055', '17054', '17053']; KEGG R01827; MetaNetX MNXR104715

6. Sedoheptulose 1,7-bisphosphate D-glyceraldehyde-3-phosphate-lyase, EC 4.1.2.13
   Sedoheptulose 1,7-bisphosphate <-> Dihydroxyacetone phosphate + D-Erythrose 4-phosphate  (cytosol)
   Genes: fbaA
   Rhea ['30167', '30170', '30169', '30168']; KEGG R01829; MetaNetX MNXR99461

7. Transketolase, EC 2.2.1.1
   D-Erythrose 4-phosphate + D-Xylulose 5-phosphate <-> D-Fructose 6-phosphate + Glyceraldehyde 3-phosphate  (cytosol)
   Genes: tktB
   Rhea ['27627', '27628', '27626', '27629']; KEGG R01830; MetaNetX MNXR104869

8. Transketolase, EC 2.2.1.1
   Alpha-D-Ribose 5-phosphate + D-Xylulose 5-phosphate <-> Glyceraldehyde 3-phosphate + Sedoheptulose 7-phosphate  (cytosol)
   Genes: tktB
   MetaNetX MNXR104868

9. Phosphofructokinase (s7p), EC 2.7.1.11
   ATP + Sedoheptulose 7-phosphate -> ADP + H+ + Sedoheptulose 1,7-bisphosphate  (cytosol)
   Genes: pfkA
   Rhea ['31445', '31446', '31444', '31443']; KEGG R01843; MetaNetX MNXR102510

10. Phosphogluconate dehydrogenase, EC 1.1.1.44, 1.1.1.351
   6-Phospho-D-gluconate + Nicotinamide adenine dinucleotide phosphate -> CO2 + Nicotinamide adenine dinucleotide phosphate - reduced + D-Ribulose 5-phosphate  (cytosol)
   Genes: gnd
   Rhea ['10116', '10117', '10118', '10119']; KEGG R01528; MetaNetX MNXR100389

11. Ribulose 5-phosphate 3-epimerase, EC 5.1.3.1
   D-Ribulose 5-phosphate <-> D-Xylulose 5-phosphate  (cytosol)
   Genes: rpe
   Rhea ['13677', '13680', '13678', '13679']; KEGG R01529; MetaNetX MNXR104083

12. Ribose-5-phosphate isomerase, EC 5.3.1.6
   Alpha-D-Ribose 5-phosphate <-> D-Ribulose 5-phosphate  (cytosol)
   Genes: rpiB
   MetaNetX MNXR104084

Subsystem: Pentose phosphate pathway